EMBL GEMs Corynebacterium jeikeium K411: Pentose phosphate pathway
Organism: Corynebacterium jeikeium K411
9 reactions and 7 genes.
The model file names no subsystems; reactions are grouped by the subsystem or pathway that their identifiers have in BiGG, VMH, KEGG or MetaCyc, so a group may be only a fragment of its pathway.

reaction | equation | compartment | EC | gene rule | PMID
G6PDH2r: Glucose 6-phosphate dehydrogenase | D-Glucose 6-phosphate + Nicotinamide adenine dinucleotide phosphate <=> 6-phospho-D-glucono-1,5-lactone + H+ + Nicotinamide adenine dinucleotide phosphate - reduced | cytosol | 1.1.1.49 | WP_011273571.1 | -
PGL: 6-phosphogluconolactonase | 6-phospho-D-glucono-1,5-lactone + H2O => 6-Phospho-D-gluconate + H+ | cytosol | 3.1.1.31 | WP_011273573.1 | -
GND: Phosphogluconate dehydrogenase | 6-Phospho-D-gluconate + Nicotinamide adenine dinucleotide phosphate => CO2 + Nicotinamide adenine dinucleotide phosphate - reduced + D-Ribulose 5-phosphate | cytosol | 1.1.1.44 | WP_011273500.1 | -
RPE: Ribulose 5-phosphate 3-epimerase | D-Ribulose 5-phosphate <=> D-Xylulose 5-phosphate | cytosol | 5.1.3.1 | WP_011273583.1 | -
TKT1: Transketolase | Alpha-D-Ribose 5-phosphate + D-Xylulose 5-phosphate <=> Glyceraldehyde 3-phosphate + Sedoheptulose 7-phosphate | cytosol | 2.2.1.1 | WP_011273569.1 | -
TALA: Transaldolase | Glyceraldehyde 3-phosphate + Sedoheptulose 7-phosphate <=> D-Erythrose 4-phosphate + D-Fructose 6-phosphate | cytosol | 2.2.1.2 | WP_011273570.1 | -
TKT2: Transketolase | D-Erythrose 4-phosphate + D-Xylulose 5-phosphate <=> D-Fructose 6-phosphate + Glyceraldehyde 3-phosphate | cytosol | 2.2.1.1 | WP_011273569.1 | -
RPI: Ribose-5-phosphate isomerase | Alpha-D-Ribose 5-phosphate <=> D-Ribulose 5-phosphate | cytosol | 5.3.1.6 | CJEIK_RS02820 | -
G6PI: Glucose 6 phosphate isomerase | D-Glucose 6-phosphate <=> Beta D glucose 6 phosphate | cytosol | 5.3.1.9 | - | -